One subsystem of EMBL GEMs Bacteroides pectinophilus ATCC 43243, a genome-scale metabolic model of Bacteroides pectinophilus ATCC 43243: 20 reactions and 17 genes.
The model file names no subsystems; reactions are grouped by the subsystem or pathway that their identifiers have in BiGG, VMH, KEGG or MetaCyc, so a group may be only a fragment of its pathway.

reaction | equation | compartment | EC | gene rule | PMID
3-deoxy-D-arabino-heptulosonate 7-phosphate synthetase | D-Erythrose 4-phosphate + H2O + Phosphoenolpyruvate → 2-Dehydro-3-deoxy-D-arabino-heptonate 7-phosphate + Phosphate | cytosol | 2.5.1.54 | WP_008119828.1 | -
3-dehydroquinate synthase | 2-Dehydro-3-deoxy-D-arabino-heptonate 7-phosphate → 3-Dehydroquinate + Phosphate | cytosol | 4.2.3.4 | WP_008119398.1 | -
3-dehydroquinate dehydratase, irreversible | 3-Dehydroquinate → 3-Dehydroshikimate + H2O | cytosol | 4.2.1.10 | WP_008119588.1 | -
Shikimate dehydrogenase | 3-Dehydroshikimate + H+ + NADPH ⇌ NADP+ + Shikimate | cytosol | 1.1.1.282 | - | -
Shikimate kinase | ATP + Shikimate → ADP + H+ + Shikimate 5-phosphate | cytosol | 2.7.1.71 | WP_008119590.1 or WP_008120256.1 | -
3-phosphoshikimate 1-carboxyvinyltransferase | Phosphoenolpyruvate + Shikimate 5-phosphate ⇌ 5-O-(1-Carboxyvinyl)-3-phosphoshikimate + Phosphate | cytosol | 2.5.1.19 | - | -
Chorismate synthase | 5-O-(1-Carboxyvinyl)-3-phosphoshikimate → Chorismate + Phosphate | cytosol | 4.2.3.5 | WP_008119784.1 | -
Anthranilate synthase | Chorismate + L-Glutamine → Anthranilate + L-Glutamate + H+ + Pyruvate | cytosol | 4.1.3.27 | WP_008121190.1 | -
Anthranilate phosphoribosyltransferase | Anthranilate + 5-Phospho-alpha-D-ribose 1-diphosphate → Diphosphate + N-(5-Phospho-D-ribosyl)anthranilate | cytosol | 2.4.2.18 | WP_008121190.1 | -
Phosphoribosylanthranilate isomerase (irreversible) | N-(5-Phospho-D-ribosyl)anthranilate → 1-(2-Carboxyphenylamino)-1-deoxy-D-ribulose 5-phosphate | cytosol | 5.3.1.24 | - | -
Indole-3-glycerol-phosphate synthase | 1-(2-Carboxyphenylamino)-1-deoxy-D-ribulose 5-phosphate + H+ → C'-(3-Indolyl)-glycerol 3-phosphate + CO2 + H2O | cytosol | 4.1.1.48 | WP_008121191.1 | -
Tryptophan synthase (indoleglycerol phosphate) | C'-(3-Indolyl)-glycerol 3-phosphate + L-Serine → Glyceraldehyde 3-phosphate + H2O + L-Tryptophan | cytosol | 4.2.1.20 | WP_008121193.1 and WP_008121195.1 | -
Tryptophan synthase (indoleglycerol phosphate) | C'-(3-Indolyl)-glycerol 3-phosphate → Glyceraldehyde 3-phosphate + Indole | cytosol | 4.2.1.20 | WP_008121195.1 | -
Tryptophan synthase (indole) | Indole + L-Serine → H2O + L-Tryptophan | cytosol | 4.2.1.20 | WP_008121193.1 | -
Phenylalanine transaminase | 2-Oxoglutarate + L-Phenylalanine ⇌ L-Glutamate + Phenylpyruvate | cytosol | 2.6.1.9 | WP_008116627.1 or WP_008119586.1 or WP_040893254.1 or WP_083790932.1 | -
Tyrosine transaminase | 2-Oxoglutarate + L-Tyrosine ⇌ 3-(4-Hydroxyphenyl)pyruvate + L-Glutamate | cytosol | 2.6.1.1, 2.6.1.5, 2.6.1.57 | WP_008116627.1 or WP_008119586.1 or WP_040893254.1 or WP_083790932.1 | -
Chorismate mutase | Chorismate → Prephenate | cytosol | 5.4.99.5 | WP_008119243.1 or WP_022361729.1 | -
Prephenate dehydrogenase | NAD+ + Prephenate → 3-(4-Hydroxyphenyl)pyruvate + CO2 + NADH | cytosol | 1.3.1.12 | WP_008120051.1 | -
Prephenate dehydratase | H+ + Prephenate → CO2 + H2O + Phenylpyruvate | cytosol | 4.2.1.91 | WP_008119243.1 | -
Indole 3 pyruvate decarboxylase | H+ + Indolepyruvate ⇌ CO2 + Indole 3 acetaldehyde | cytosol | 4.1.1.74 | - | -

Genes: WP_008121190.1, WP_008119243.1, WP_022361729.1, WP_008119784.1, WP_008119828.1, WP_008119398.1, WP_008119588.1, WP_008121191.1, WP_008116627.1, WP_008119586.1, WP_040893254.1, WP_083790932.1, WP_008120051.1, WP_008119590.1, WP_008120256.1, WP_008121193.1, WP_008121195.1

Subsystem: Tyrosine, Tryptophan, and Phenylalanine Metabolism